De Novo Triacylglycerol Biosynthesis TG(i-20:0/22:0/i-24:0) (SMP0040184, PW041088)

Organism: Homo sapiens
Category: Metabolic

Summary
A triglyceride (TG, triacylglycerol, TAG, or triacylglyceride) is an ester derived from glycerol and three fatty acids. Triglycerides are the main constituents of body fat in humans and other animals, as well as vegetable fat. They are also present in the blood to enable the bidirectional transference of adipose fat and blood glucose from the liver, and are a major component of human skin oils. (Wikipedia) De novo biosynthesis of triglycerides is also known as the phosphatidic acid pathway, and it is mainly associated with the liver and adipose tissue. All membrane-localized enzymes are coloured dark green in the image. First, dihydroxyacetone phosphate (or glycerone phosphate) from glycolysis is used by the cytosolic enzyme glycerol-3-phosphate dehydrogenase [NAD(+)] to synthesize sn-glycerol 3-phosphate. Second, the mitochondrial outer membrane enzyme glycerol-3-phosphate acyltransferase esterifies an acyl-group to the sn-1 position of sn-glycerol 3-phosphate to form 1-acyl-sn-glycerol 3-phosphate (lysophosphatidic acid or LPA). The next three steps are localized to the endoplasmic reticulum membrane. The enzyme 1-acyl-sn-glycerol-3-phosphate acyltransferase converts LPA into phosphatidic acid (1,2-diacyl-sn-glycerol 3-phosphate) by esterifying an acyl-group to the sn-2 position of the glycerol backbone. Next, magnesium-dependent phosphatidate phosphatase catalyzes the conversion of phosphatidic acid into diacylglycerol. Last, the enzyme diacylglycerol O-acyltransferase synthesizes triacylglycerol from diacylglycerol and a fatty acyl-CoA.

Proteins
Glycerol-3-phosphate acyltransferase 1, mitochondrial (GPAM, Q9HCL2); Glycerol-3-phosphate dehydrogenase [NAD(+)], cytoplasmic (GPD1, P21695); 1-acyl-sn-glycerol-3-phosphate acyltransferase alpha (AGPAT1, Q99943); Diacylglycerol O-acyltransferase 1 (DGAT1, O75907); Phosphatidate phosphatase LPIN1 (LPIN1, Q14693)

Metabolites
Coenzyme A; DG(i-20:0/22:0/0:0); Dihydroxyacetone phosphate; Docosanoyl-CoA; Glycerol 3-phosphate; Hydrogen Ion; Isoeicosanoyl-CoA; Isotetracosanoyl-CoA; LPA(i-20:0/0:0); NAD; NADH; PA(i-20:0/22:0); Phosphate; TG(i-20:0/22:0/i-24:0); Water

Reactions
1. NADH + Dihydroxyacetone phosphate + Hydrogen Ion => NAD + Glycerol 3-phosphate; catalyst: Glycerol-3-phosphate dehydrogenase [NAD(+)], cytoplasmic (GPD1)
2. Isoeicosanoyl-CoA + Glycerol 3-phosphate => Coenzyme A + LPA(i-20:0/0:0); catalyst: Glycerol-3-phosphate acyltransferase 1, mitochondrial (GPAM)
3. LPA(i-20:0/0:0) + Docosanoyl-CoA => Coenzyme A + PA(i-20:0/22:0); catalyst: 1-acyl-sn-glycerol-3-phosphate acyltransferase alpha (AGPAT1)
4. Water + PA(i-20:0/22:0) => DG(i-20:0/22:0/0:0) + Phosphate; catalyst: Phosphatidate phosphatase LPIN1 (LPIN1)
5. Isotetracosanoyl-CoA + DG(i-20:0/22:0/0:0) => Coenzyme A + TG(i-20:0/22:0/i-24:0); catalyst: Diacylglycerol O-acyltransferase 1 (DGAT1)

Linked pathways
Glycolysis via Dihydroxyacetone phosphate

References
PMID 18238778, PMID 21873652, PMID 16214399, PMID 8944226, PMID 24549054, PMID 7772607, PMID 14702039, PMID 17974005